One subsystem of AGORA2 Prevotella baroniae F0067, a genome-scale metabolic model of Prevotella baroniae F0067, version 2.01: 4 reactions and 3 genes.
Reactions are grouped by the subsystem they have in other AGORA2 strains.

reaction | equation | compartment | EC | gene rule | PMID
Adenine Phosphoribosyltransferase | Adenine + 5-Phospho-alpha-D-ribose 1-diphosphate → AMP + Diphosphate | cytoplasm | 2.4.2.7, 2.4.2.8 | HMPREF9135_RS11700 | -
Guanine Phosphoribosyltransferase | Guanine + 5-Phospho-alpha-D-ribose 1-diphosphate → GMP + Diphosphate | cytoplasm | 2.4.2.22, 2.4.2.7, 2.4.2.8 | HMPREF9135_RS03235 | -
Hypoxanthine Phosphoribosyltransferase (Hypoxanthine) | Hypoxanthine + 5-Phospho-alpha-D-ribose 1-diphosphate → IMP + Diphosphate | cytoplasm | 2.4.2.8 | HMPREF9135_RS03235 | -
uracil phosphoribosyltransferase | 5-Phospho-alpha-D-ribose 1-diphosphate + uracil → Diphosphate + UMP | cytoplasm | 2.4.2.9 | unknown gene and HMPREF9135_RS06215 | -

Genes: HMPREF9135_RS11700, HMPREF9135_RS03235, HMPREF9135_RS06215

Subsystem: Nucleotide salvage pathway